Pathway: Nicotinate and nicotinamide metabolism - Alteromonas sp. BL110
KEGG pathway alta00760
Organism: Alteromonas sp. BL110 (Prokaryotes > Bacteria > other Gammaproteobacteria > Alteromonas)
Genes are placed on KEGG's reference pathway by orthology. The organism may not use every step.
Only part of this genome's gene assignments is listed here.
Class: Metabolism > Metabolism of cofactors and vitamins

## NAD biosynthesis, aspartate => quinolinate => NAD (module M00115, partly present)
Step 1: L-Aspartate => Iminoaspartate. Reaction R00481 or R07410 or R07407.
Step 2: Iminoaspartate => Quinolinate. Quinolinate + 2 H2O + Orthophosphate <=> Iminoaspartate + Glycerone phosphate (R04292, EC 2.5.1.72). Catalysed by quinolinate synthase: nadA (D1814_01575).
Step 3: Quinolinate => Nicotinate D-ribonucleotide. Reaction R03348.
Step 4: Nicotinate D-ribonucleotide <=> Deamino-NAD+. ATP + Nicotinate D-ribonucleotide <=> Diphosphate + Deamino-NAD+ (R03005, EC 2.7.7.18). Catalysed by nicotinate-nucleotide adenylyltransferase: nadD (D1814_18310).
Step 5: Deamino-NAD+ => NAD+. ATP + Deamino-NAD+ + Ammonia <=> AMP + Diphosphate + NAD+ (R00189, EC 6.3.1.5). Catalysed by NAD+ synthase: D1814_14230.

## Further reactions
Nicotinamide D-ribonucleotide <=> NAD+. ATP + Nicotinamide D-ribonucleotide <=> Diphosphate + NAD+ (R00137, EC 2.7.7.18). Catalysed by nicotinate-nucleotide adenylyltransferase: nadD.
